Organism: Mus musculus
Category: Metabolic

Description:
A triglyceride (TG, triacylglycerol, TAG, or triacylglyceride) is an ester derived from glycerol and three fatty acids. Triglycerides are the main constituents of body fat in humans and other animals, as well as vegetable fat. They are also present in the blood to enable the bidirectional transference of adipose fat and blood glucose from the liver, and are a major component of human skin oils (Wikipedia). De novo biosynthesis of triglycerides is also known as the phosphatidic acid pathway, and it is mainly associated with the liver and adipose tissue. All membrane-localized enzymes are coloured dark green in the image. First, dihydroxyacetone phosphate (or glycerone phosphate) from glycolysis is used by the cytosolic enzyme glycerol-3-phosphate dehydrogenase [NAD(+)] to synthesize sn-glycerol 3-phosphate. Second, the mitochondrial outer membrane enzyme glycerol-3-phosphate acyltransferase esterifies an acyl-group to the sn-1 position of sn-glycerol 3-phosphate to form 1-acyl-sn-glycerol 3-phosphate (lysophosphatidic acid or LPA). The next three steps are localized to the endoplasmic reticulum membrane. The enzyme 1-acyl-sn-glycerol-3-phosphate acyltransferase converts LPA into phosphatidic acid (1,2-diacyl-sn-glycerol 3-phosphate) by esterifying an acyl-group to the sn-2 position of the glycerol backbone. Next, magnesium-dependent phosphatidate phosphatase catalyzes the conversion of phosphatidic acid into diacylglycerol. Last, the enzyme diacylglycerol O-acyltransferase synthesizes triacylglycerol from diacylglycerol and a fatty acyl-CoA.

Proteins:
Diacylglycerol O-acyltransferase 1 (Dgat1, Q9Z2A7); Glycerol-3-phosphate acyltransferase 1, mitochondrial (Gpam, Q61586); Phosphatidate phosphatase LPIN1 (Lpin1, Q91ZP3); 1-acyl-sn-glycerol-3-phosphate acyltransferase beta (Agpat2, Q8K3K7); Glycerol-3-phosphate dehydrogenase [NAD(+)], cytoplasmic (Gpd1, P13707)

Metabolites:
Coenzyme A; DG(21:0/16:0/0:0); Dihydroxyacetone phosphate; Glycerol 3-phosphate; Heneicosanoyl-CoA; Hydrogen Ion; Isononadecanoyl-CoA; LPA(21:0/0:0); NAD; NADH; PA(21:0/16:0); Palmityl-CoA; Phosphate; TG(21:0/16:0/i-19:0); Water

Reactions and transport:
1. NADH + Dihydroxyacetone phosphate + Hydrogen Ion => NAD + Glycerol 3-phosphate; catalyst: Glycerol-3-phosphate dehydrogenase [NAD(+)], cytoplasmic (Gpd1)
2. Heneicosanoyl-CoA + Glycerol 3-phosphate => Coenzyme A + LPA(21:0/0:0); catalyst: Glycerol-3-phosphate acyltransferase 1, mitochondrial (Gpam)
3. Transport: LPA(21:0/0:0) [Mitochondrial Outer Membrane] => LPA(21:0/0:0) [Endoplasmic Reticulum Membrane]
4. LPA(21:0/0:0) + Palmityl-CoA => Coenzyme A + PA(21:0/16:0); catalyst: 1-acyl-sn-glycerol-3-phosphate acyltransferase beta (Agpat2)
5. Water + PA(21:0/16:0) => DG(21:0/16:0/0:0) + Phosphate; catalyst: Phosphatidate phosphatase LPIN1 (Lpin1)
6. DG(21:0/16:0/0:0) + Isononadecanoyl-CoA => Coenzyme A + TG(21:0/16:0/i-19:0); catalyst: Diacylglycerol O-acyltransferase 1 (Dgat1)

Linked pathways:
Glycolysis via Dihydroxyacetone phosphate

Pathway: De Novo Triacylglycerol Biosynthesis TG(21:0/16:0/i-19:0) (SMP0102205, PW103245)